KBase model GCF_000014425.1, a genome-scale metabolic model of Lactobacillus gasseri ATCC 33323 = JCM 1131: subsystems with one or two reactions
The model file names no subsystems; reactions are grouped by the subsystem or pathway that their identifiers have in BiGG, VMH, KEGG or MetaCyc, so a group may be only a fragment of its pathway.

- S-Ribosylhomocysteine -> Homocysteine + 4-5-dihydroxy-2-3-pentanedione in the cytosol. S-ribosylhomocysteine lyase (EC 4.4.1.21), encoded by LGAS_RS08175.
Subsystem: S-adenosyl-L-methionine cycle I

- ATP + D-fructose-6-phosphate <-> ADP + H+ + D-fructose-1,6-bisphosphate in the cytosol. ATP:D-fructose-6-phosphate 1-phosphotransferase (EC 2.7.1.11), encoded by pfkA [LGAS_RS04340].
- D-fructose-1,6-bisphosphate <-> Glycerone-phosphate + Glyceraldehyde3-phosphate in the cytosol. D-fructose-1,6-bisphosphate D-glyceraldehyde-3-phosphate-lyase (glycerone-phosphate-forming) (EC 4.1.2.13), encoded by LGAS_RS02295.
Subsystem: Methane metabolism

- H2O + PPi -> 2 Phosphate + H+ in the cytosol. diphosphate phosphohydrolase (EC 3.6.1.1), encoded by LGAS_RS04930.
Subsystem: (aminomethyl)phosphonate degradation

- ATP + Acetate <-> ADP + Acetylphosphate in the cytosol. ATP:acetate phosphotransferase (EC 2.7.2.1, 2.7.2.15), encoded by LGAS_RS02115 and LGAS_RS06225.
- Phosphate + Acetyl-CoA <-> CoA + Acetylphosphate in the cytosol. acetyl-CoA:phosphate acetyltransferase (EC 2.3.1.8), encoded by pta [LGAS_RS06365].
Subsystem: Taurine and hypotaurine metabolism

- H2O [cytosol] -> H2O [extracellular space]. H2Ot5, no gene assigned.
Subsystem: Transport, Vacuolar

- S-Dihydroorotate + Menaquinone 8 -> Orotate + Menaquinol 8 in the cytosol. dihydroorotic acid (menaquinone-8) (EC 1.3.3.1), encoded by LGAS_RS05370.
Subsystem: Purine and Pyrimidine Biosynthesis

- ATP + D-fructose-1-phosphate <-> ADP + H+ + D-fructose-1,6-bisphosphate in the cytosol. ATP:D-fructose-1-phosphate 6-phosphotransferase (EC 2.7.1.56), encoded by LGAS_RS00785 and pfkB [LGAS_RS00725] and pfkB [LGAS_RS08485].
- D-fructose-1-phosphate <-> Glycerone-phosphate + D-Glyceraldehyde in the cytosol. D-Fructose 1-phosphate D-glyceraldehyde-3-phosphate-lyase (EC 4.1.2.13), encoded by LGAS_RS02295.
Subsystem: Fructose and mannose metabolism

- 2 Acetyl-CoA <-> CoA + Acetoacetyl-CoA in the cytosol. Acetyl-CoA:acetyl-CoA C-acetyltransferase (EC 2.3.1.9), encoded by LGAS_RS06750 or LGAS_RS06750.
- 8 NADH + NADP + 9 Acetyl-CoA + 8 H2O2 + 8 H+ -> 8 H2O + 8 NAD + NADPH + 8 O2 + 8 CoA + Octadecenoyl-CoA in the cytosol. Fatty acid oxidation (double bond on even num. carbon), peroxisomal, no gene assigned.
Subsystem: Fatty Acid Degradation

- UDP-N-acetyl-D-mannosamine + Undecaprenyl diphospho N-acetyl-glucosamine <-> UDP + N-Acetyl-beta-D-mannosaminyl-1,4-N-acetyl-D- glucosaminyldiphosphoundecaprenol in the cytosol. UDP-N-acetyl-D-mannosamine:N-acetyl-beta-D-glucosaminyldiphosphoundecaprenol beta-1,4-N-acetylmannosaminyltransferase (EC 2.4.1.187), encoded by LGAS_RS07540.
Subsystem: poly(ribitol phosphate) wall teichoic acid biosynthesis I (B. subtilis)

- Glycerol [cytosol] <-> Glycerol [extracellular space]. glycerol transport in/out via diffusion reversible, encoded by LGAS_RS02355.
Subsystem: glycerol degradation I

- Isopentenyldiphosphate + all-trans-Hexaprenyl diphosphate -> PPi + H+ + all-trans-Heptaprenyl diphosphate in the cytosol. trans-hexaprenyltranstransferase (EC 2.5.1.-, 2.5.1.30), encoded by LGAS_RS01725.
Subsystem: Teichoic acid biosynthesis

- Glycerol-3-phosphate + strcoa -> CoA + 1-octadecanoyl-sn-glycerol 3-phosphate in the cytosol. acyl-CoA:sn-glycerol-3-phosphate 1-O-acyltransferase (EC 2.3.1.15), encoded by plsX [LGAS_RS03795] and plsY [LGAS_RS04910].
Subsystem: superpathway of phospholipid biosynthesis I (bacteria)

- Sedoheptulose 1,7-bisphosphate <-> Glycerone-phosphate + D-Erythrose4-phosphate in the cytosol. Sedoheptulose 1,7-bisphosphate D-glyceraldehyde-3-phosphate-lyase (EC 4.1.2.-, 4.1.2.13), encoded by LGAS_RS02295.
- Phosphate + D-fructose-6-phosphate -> H2O + Acetylphosphate + D-Erythrose4-phosphate in the cytosol. D-fructose-6-phosphate D-erythrose-4-phosphate-lyase (adding phosphate; acetyl-phosphate-forming) (EC 4.1.2.22), encoded by LGAS_RS02770.
Subsystem: Carbon fixation in photosynthetic organisms

- ATP + NH3 + Undecaprenyl-diphospho-N-acetylmuramoyl-(N-acetylglucosamine)-L-alanyl-D-glutamyl-L-lysyl-D-alanyl-D-alanine -> ADP + Phosphate + H+ + Undecaprenyl-diphospho-N-acetylmuramoyl-(N-acetylglucosamine)-L-alanyl-D-glutaminyl-L-lysyl-D-alanyl-D-alanine in the cytosol. Undecaprenyl-diphospho-N-acetylmuramoyl-(N-acetylglucosamine)- (EC 6.3.1.2), encoded by glnA [LGAS_RS06775].
Subsystem: Peptidoglycan Metabolism

- H2O + Acetyl-CoA + Acetoacetyl-CoA -> CoA + H+ + HMG-CoA in the cytosol. acetyl-CoA:acetoacetyl-CoA C-acetyltransferase (thioester-hydrolysing, carboxymethyl-forming) (EC 2.3.3.10, 4.1.3.5), encoded by LGAS_RS06740.
- Succinate + Acetoacetyl-CoA -> Succinyl-CoA + Acetoacetate in the cytosol. succinyl-CoA:acetoacetate CoA-transferase (EC 2.8.3.5), no gene assigned.
Subsystem: Synthesis and degradation of ketone bodies

- 2-Oxo-6-aminocaproate -> H2O + H+ + delta1-Piperideine-2-carboxylate in the cytosol. 6-Amino-2-oxohexanoate cyclation, no gene assigned.
Subsystem: Lysine degradation

- Fumarate + Menaquinol 8 <-> Succinate + Menaquinone 8 in the cytosol. fumarate reductase (EC 1.3.99.1), encoded by LGAS_RS04170 and LGAS_RS02485 and LGAS_RS00235 and LGAS_RS05275 and LGAS_RS04455.
- Fumarate + 2-Demethylmenaquinol 8 <-> Succinate + 2-Demethylmenaquinone 8 in the cytosol. fumarate reductase (EC 1.3.99.1), encoded by LGAS_RS04170 and LGAS_RS02485 and LGAS_RS00235 and LGAS_RS05275 and LGAS_RS04455.
Subsystem: Citric Acid Cycle

- Isopentenyldiphosphate + Farnesyldiphosphate -> PPi + H+ + trans,trans,cis-Geranylgeranyl diphosphate in the cytosol. Farnesyl diphosphate:Isopentenyl diphosphate farnesyl cistransferase (EC 2.5.1.-), encoded by LGAS_RS03960.
Subsystem: rubber biosynthesis

- H2O + Cys-Gly <-> Glycine + L-Cysteine in the cytosol. L-cysteinylglycine dipeptidase (EC 3.4.11.1, 3.4.11.2, 3.4.11.23), encoded by map [LGAS_RS03450] or LGAS_RS03670.
- L-Glutamate + Cys-Gly -> H2O + GSH in the cytosol. glutathione gamma-glutamylaminopeptidase (EC 2.3.2.2, 3.4.19.13), no gene assigned.
Subsystem: Glutathione metabolism

- NAD + 6-Phospho-D-gluconate <-> NADH + CO2 + D-Ribulose5-phosphate in the cytosol. rxn11040 (EC 1.1.1.343, 1.1.1.44), encoded by gndA [LGAS_RS09310].
Subsystem: heterolactic fermentation

- ADP [cytosol] + Phosphate [cytosol] + 4 H+ [extracellular space] <-> H2O [cytosol] + ATP [cytosol] + 3 H+ [cytosol]. F(1)-ATPase (EC 3.6.3.14, 7.1.2.2), encoded by LGAS_RS06080 and atpD [LGAS_RS06085] and LGAS_RS06090 and LGAS_RS06100 and atpA [LGAS_RS06095].
Subsystem: ATP biosynthesis

- H2O + Salicin-6P -> D-glucose-6-phosphate + Saligenin in the cytosol. 6-phospho-beta-glucosidase, encoded by LGAS_RS08620 and LGAS_RS00930 and LGAS_RS00905 and LGAS_RS00960 and LGAS_RS08205.
Subsystem: Carbohydrates and related molecules

- L-Alanine <-> D-Alanine in the cytosol. alanine racemase (EC 5.1.1.1), encoded by alr [LGAS_RS01305].
- ATP + 2 D-Alanine -> ADP + Phosphate + H+ + Ala-Ala in the cytosol. D-AlanineD-Alanine ligase (ADP-forming) (EC 6.3.2.4), no gene assigned.
Subsystem: D-Alanine metabolism

- H+ [extracellular space] + L-Lactate [extracellular space] <-> H+ [cytosol] + L-Lactate [cytosol]. L-lactate reversible transport via proton symport, encoded by LGAS_RS08445.
- Ca2+ [extracellular space] + H+ [cytosol] -> Ca2+ [cytosol] + H+ [extracellular space]. calcium transport in/out via proton antiporter (EC 2.A.19.-.-), no gene assigned.
Subsystem: Transport, extracellular

- L-Malate <-> H2O + Fumarate in the cytosol. (S)-malate hydro-lyase (fumarate-forming) (EC 4.2.1.2), encoded by LGAS_RS04165.
- ATP + CoA + Succinate -> ADP + Phosphate + Succinyl-CoA in the cytosol. Succinate:CoA ligase (ADP-forming) (EC 6.2.1.5), no gene assigned.
Subsystem: Citrate cycle (TCA cycle)

- D-Lactate + Ubiquinone-8 -> Pyruvate + Ubiquinol-8 in the cytosol. D-lactate dehydrogenase (EC 1.1.-.-, 1.1.2.4, 1.1.5.-), encoded by LGAS_RS00205.
Subsystem: superpathway of methylglyoxal degradation

- NADH + H+ + Ubiquinone-8 -> NAD + Ubiquinol-8 in the cytosol. dihydronicotinamide adenine dinucleotide-coenzyme Q reductase (EC 1.6.5.2, 1.6.5.3, 1.6.5.9), encoded by LGAS_RS05270.
- Succinate + Ubiquinone-8 <-> Fumarate + Ubiquinol-8 in the cytosol. fumarate reductase complex (i.e. FRD, involved in anaerobic respiration, repressed in aerobic respiration) (EC 1.3.5.1, 1.3.99.1), encoded by LGAS_RS04170 and LGAS_RS02485 and LGAS_RS00235 and LGAS_RS05275 and LGAS_RS04455.
Subsystem: aerobic respiration I (cytochrome c)

- Isopentenyldiphosphate + Geranylgeranyl diphosphate -> PPi + H+ + pendp in the cytosol. geranylgeranyl-diphosphate:isopentenyl-diphosphate transtransferase (EC 2.5.1.81), encoded by LGAS_RS01725.
Subsystem: ophiobolin F biosynthesis

- UDP-N-acetylglucosamine + Undecaprenylphosphate <-> UMP + Undecaprenyl diphospho N-acetyl-glucosamine in the cytosol. UDP-N-acetyl-D-glucosamine:undecaprenyl-phosphate N-acetyl-D-glucosamine phosphotransferase (EC 2.7.8.33), encoded by LGAS_RS06560.
Subsystem: enterobacterial common antigen biosynthesis

- Isopentenyldiphosphate + pendp -> PPi + H+ + all-trans-Hexaprenyl diphosphate in the cytosol. PPTT (EC 2.5.1.-, 2.5.1.33), encoded by LGAS_RS01725.
Subsystem: Quinone Biosynthesis

- Fumarate + FADH2 -> FAD + Succinate + H+ in the cytosol. Succinate:(acceptor) oxidoreductase (EC 1.3.99.1), encoded by LGAS_RS04170 and LGAS_RS02485 and LGAS_RS00235 and LGAS_RS05275 and LGAS_RS04455.
Subsystem: Carbon fixation pathways in prokaryotes

- NAD + Glycerol <-> NADH + H+ + D-Glyceraldehyde in the cytosol. Glycerol:NAD+ oxidoreductase (EC 1.1.1.-, 1.1.1.1, 1.1.1.21), encoded by adhE [LGAS_RS07675].
Subsystem: Glycerolipid metabolism

- AMP + Triphosphate <-> ADP + PPi in the cytosol. adenylate kinase (Inorganic triphosphate), encoded by LGAS_RS01530.
Subsystem: Nucleotide Metabolism

- S-Dihydroorotate + Ubiquinone-8 -> Orotate + Ubiquinol-8 in the cytosol. (S)-dihydroorotate:quinone oxidoreductase (EC 1.3.3.1, 1.3.5.2), encoded by LGAS_RS05370.
Subsystem: superpathway of histidine, purine, and pyrimidine biosynthesis

- K+ [extracellular space] <-> K+ [cytosol]. Potassium uptake (EC 1.A.1.-.-), encoded by LGAS_RS02120.
Subsystem: Transport, Outer Membrane Porin

- ATP + Sedoheptulose7-phosphate <-> ADP + H+ + Sedoheptulose 1,7-bisphosphate in the cytosol. ATP:Sedoheptulose 7-phosphate 1-phosphotransferase (EC 2.7.1.11), encoded by pfkA [LGAS_RS04340].
Subsystem: sedoheptulose bisphosphate bypass

- NADP + D-glucose-6-phosphate <-> NADPH + H+ + 6-phospho-D-glucono-1-5-lactone in the cytosol. D-glucose-6-phosphate:NADP+ 1-oxidoreductase (EC 1.1.1.363, 1.1.1.49), encoded by zwf [LGAS_RS02045].
Subsystem: pentose phosphate pathway (oxidative branch) I

- Phosphoenolpyruvate [cytosol] + CELB [extracellular space] <-> Pyruvate [cytosol] + cellobiose 6-phoshate [cytosol]. cellobiose transport via PEP:Pyr PTS, encoded by (LGAS_RS09105 and LGAS_RS02810 and LGAS_RS00940 and LGAS_RS08245 and LGAS_RS07020 and celB [LGAS_RS00915] and LGAS_RS08905 and LGAS_RS00955) or LGAS_RS00950.
Subsystem: Transport, periplasmatic

- H+ + H2CO3 -> H2O + CO2 in the cytosol. carbonate hydro-lyase (carbon-dioxide-forming) (EC 4.2.1.1), no gene assigned.
Subsystem: Nitrogen metabolism

- 4-Oxobutanoate + Isochorismate -> Pyruvate + SHCHC in the cytosol. 2-succinyl-6-hydroxy-2,4-cyclohexadiene-1-carboxylate synthase, no gene assigned.
Subsystem: Cofactor Metabolism

- 8 H2O + 16 NADP + 7 CO2 + 7 ACP + Octadecanoyl-ACP -> 16 NADPH + 15 H+ + Acetoacetyl-ACP + 7 Malonyl-acyl-carrierprotein- in the cytosol. Fatty acid biosynthesis (n-C18:0), no gene assigned.
Subsystem: Fatty acid synthesis

- Pyruvate + Tartronate semialdehyde -> 5-Dehydro-4-deoxy-D-glucarate in the cytosol. 5-Dehydro-4-deoxy-D-glucarate tartronate-semialdehyde-lyase (EC 4.1.2.20), no gene assigned.
- H+ + 5-Dehydro-4-deoxy-D-glucarate -> H2O + CO2 + 2,5-Dioxopentanoate in the cytosol. 5-Dehydro-4-deoxy-D-glucarate hydro-lyase (decarboxylating) (EC 4.2.1.41), no gene assigned.
Subsystem: Ascorbate and aldarate metabolism

- NADPH + H+ + 2-Aceto-2-hydroxybutanoate -> NADP + 2,3-Dihydroxy-3-methylvalerate in the cytosol. ketol-acid reductoisomerase (2-Acetolactate) (EC 1.1.1.86), no gene assigned.
Subsystem: superpathway of branched chain amino acid biosynthesis

- CO2 + H2O2 + p-Hydroxybenzaldehyde -> O2 + H+ + (S)-4-Hydroxymandelate in the cytosol. (S)-2-Hydroxy-2-(4-hydroxyphenyl)acetate:oxygen 1-oxidoreductase (EC 1.1.3.19), no gene assigned.
- NADP + CO2 + NH3 + Catechol -> NADPH + O2 + 3 H+ + Anthranilate in the cytosol. Anthranilate,NADPH:oxygen oxidoreductase (1,2-hydroxylating, deaminating, decarboxylating) (EC 1.14.12.1), no gene assigned.
Subsystem: Aminobenzoate degradation

- H2O + Octadecenoyl-CoA -> CoA + 2 H+ + octadecenoate in the cytosol. fatty-acid-CoA thioesterase (octadecenoate), no gene assigned.
Subsystem: Cell Envelope Biosynthesis

- L-Aspartate + H+ -> CO2 + beta-Alanine in the cytosol. L-aspartate 1-carboxy-lyase (beta-alanine-forming) (EC 4.1.1.11, 4.1.1.15), no gene assigned.
- ATP + beta-Alanine + Pantoate -> PPi + AMP + 2 H+ + PAN in the cytosol. (R)-Pantoate:beta-alanine ligase (AMP-forming) (EC 6.3.2.1), no gene assigned.
Subsystem: beta-Alanine metabolism

- CO2 + H2O2 + H+ + Allantoin -> 2 H2O + O2 + Urate in the cytosol. uricase (EC 1.7.3.3), no gene assigned.
Subsystem: Nucleotides and nucleic acids

- NADH + H+ + Dimethylacryloyl-CoA -> NAD + Isovaleryl-CoA in the cytosol. acyl-CoA dehydrogenase (isovaleryl-CoA) (EC 1.3.99.10), no gene assigned.
Subsystem: Valine, leucine, and isoleucine metabolism

- NADPH + NH3 + 2 H+ + tetrahydrodipicolinate -> NADP + meso-2,6-Diaminopimelate in the cytosol. diaminopimelate dehydrogenase, no gene assigned.
Subsystem: Threonine and Lysine Metabolism

- CO2 + (S)-4-Hydroxymandelate -> O2 + p-hydroxyphenylpyruvate in the cytosol. 4-hydroxyphenylpyruvate:oxygen oxidoreductase (decarboxylating) (EC 1.13.11.46), no gene assigned.
Subsystem: Biosynthesis of vancomycin group antibiotics

- H2O + GTP -> Formate + H+ + 7,8-Dihydroneopterin 3'-triphosphate in the cytosol. GTP 7,8-8,9-dihydrolase (EC 3.5.4.16), no gene assigned.
- 1-4-Dihydroxy-2-naphthoate + Farnesylfarnesylgeraniol -> CO2 + PPi + 2-Demethylmenaquinol 8 in the cytosol. 1,4-dihydroxy-2-naphthoate octaprenyltransferase (EC 2.5.1.74), no gene assigned.
Subsystem: superpathway of chorismate metabolism

- NADPH + L-Glutamate + 2 H+ -> H2O + NADP + L-Glutamate5-semialdehyde in the cytosol. D1-pyrroline-5-carboxylate dehydrogenase, mitochondrial, no gene assigned.
Subsystem: Proline Metabolism

- 2 H2O + NADP + Octadecenoyl-CoA -> NADPH + O2 + 2 H+ + strcoa in the cytosol. stearoyl-CoA desaturase (n-C18:0CoA -> n-C18:1CoA), no gene assigned.
Subsystem: Fatty Acid Metabolism

- Pyruvate + L-Aspartate4-semialdehyde -> 2 H2O + H+ + Dihydrodipicolinate in the cytosol. L-Aspartate-4-semialdehyde hydro-lyase (adding pyruvate and cyclizing) (EC 4.2.1.52), no gene assigned.
Subsystem: L-lysine biosynthesis I

- NADH + CO2 + Isovaleryl-CoA -> NAD + CoA + 4MOP in the cytosol. 4-methyl-2-oxopentanoate:NAD+ oxidoreductase (CoA-mehtylpropanoylating) (EC 1.2.1.25), no gene assigned.
Subsystem: L-leucine degradation I